Tyrosine, Tryptophan, and Phenylalanine Metabolism in an organism or community that the file does not name
Subsystem of B2M13 (sirno/niche_expansion_data), a genome-scale metabolic model of an organism or community that the file does not name. It holds 19 reactions and 20 genes.
The model file names no subsystems; reactions are grouped by the subsystem or pathway that their identifiers have in BiGG, VMH, KEGG or MetaCyc, so a group may be only a fragment of its pathway.

reaction | equation | compartment | EC | gene rule | PMID
3-deoxy-D-arabino-heptulosonate 7-phosphate synthetase | D-Erythrose 4-phosphate + H2O + Phosphoenolpyruvate => 2-Dehydro-3-deoxy-D-arabino-heptonate 7-phosphate + Phosphate | cytosol | 2.5.1.54 | SEED_fig_6666666_289157_peg_1363 or SEED_fig_6666666_289157_peg_337 | -
3-dehydroquinate synthase | 2-Dehydro-3-deoxy-D-arabino-heptonate 7-phosphate => 3-Dehydroquinate + Phosphate | cytosol | 4.2.3.4 | SEED_fig_6666666_289157_peg_1333 | -
3-dehydroquinate dehydratase, irreversible | 3-Dehydroquinate => 3-Dehydroshikimate + H2O | cytosol | 4.2.1.10 | SEED_fig_6666666_289157_peg_226 | -
Shikimate dehydrogenase | 3-Dehydroshikimate + H+ + NADPH <=> NADP+ + Shikimate | cytosol | 1.1.1.282 | SEED_fig_6666666_289157_peg_1512 | -
Shikimate kinase | ATP + Shikimate => ADP + H+ + Shikimate 5-phosphate | cytosol | 2.7.1.71 | SEED_fig_6666666_289157_peg_1334 | -
3-phosphoshikimate 1-carboxyvinyltransferase | Phosphoenolpyruvate + Shikimate 5-phosphate <=> 5-O-(1-Carboxyvinyl)-3-phosphoshikimate + Phosphate | cytosol | 2.5.1.19 | SEED_fig_6666666_289157_peg_1115 | -
Chorismate synthase | 5-O-(1-Carboxyvinyl)-3-phosphoshikimate => Chorismate + Phosphate | cytosol | 4.2.3.5 | SEED_fig_6666666_289157_peg_3468 | -
Anthranilate synthase | Chorismate + L-Glutamine => Anthranilate + L-Glutamate + H+ + Pyruvate | cytosol | 4.1.3.27 | SEED_fig_6666666_289157_peg_34 and SEED_fig_6666666_289157_peg_35 | -
Anthranilate phosphoribosyltransferase | Anthranilate + 5-Phospho-alpha-D-ribose 1-diphosphate => Diphosphate + N-(5-Phospho-D-ribosyl)anthranilate | cytosol | 2.4.2.18 | SEED_fig_6666666_289157_peg_36 | -
Phosphoribosylanthranilate isomerase (irreversible) | N-(5-Phospho-D-ribosyl)anthranilate => 1-(2-Carboxyphenylamino)-1-deoxy-D-ribulose 5-phosphate | cytosol | 5.3.1.24 | SEED_fig_6666666_289157_peg_1624 | -
Indole-3-glycerol-phosphate synthase | 1-(2-Carboxyphenylamino)-1-deoxy-D-ribulose 5-phosphate + H+ => C'-(3-Indolyl)-glycerol 3-phosphate + CO2 + H2O | cytosol | 4.1.1.48 | SEED_fig_6666666_289157_peg_37 | -
Tryptophan synthase (indoleglycerol phosphate) | C'-(3-Indolyl)-glycerol 3-phosphate + L-Serine => Glyceraldehyde 3-phosphate + H2O + L-Tryptophan | cytosol | 4.2.1.20 | SEED_fig_6666666_289157_peg_1638 and SEED_fig_6666666_289157_peg_1639 | -
Tryptophan synthase (indoleglycerol phosphate) | C'-(3-Indolyl)-glycerol 3-phosphate => Glyceraldehyde 3-phosphate + Indole | cytosol | 4.2.1.20 | SEED_fig_6666666_289157_peg_1639 | -
Tryptophan synthase (indole) | Indole + L-Serine => H2O + L-Tryptophan | cytosol | 4.2.1.20 | SEED_fig_6666666_289157_peg_1638 | -
Phenylalanine transaminase | 2-Oxoglutarate + L-Phenylalanine <=> L-Glutamate + Phenylpyruvate | cytosol | 2.6.1.9 | SEED_fig_6666666_289157_peg_1897 or SEED_fig_6666666_289157_peg_416 or SEED_fig_6666666_289157_peg_688 or SEED_fig_6666666_289157_peg_698 | -
Tyrosine transaminase | 2-Oxoglutarate + L-Tyrosine <=> 3-(4-Hydroxyphenyl)pyruvate + L-Glutamate | cytosol | 2.6.1.1, 2.6.1.5, 2.6.1.57 | SEED_fig_6666666_289157_peg_1897 or SEED_fig_6666666_289157_peg_688 or SEED_fig_6666666_289157_peg_698 | -
Chorismate mutase | Chorismate => Prephenate | cytosol | 5.4.99.5 | SEED_fig_6666666_289157_peg_1114 | -
Prephenate dehydrogenase | NAD+ + Prephenate => 3-(4-Hydroxyphenyl)pyruvate + CO2 + NADH | cytosol | 1.3.1.12 | SEED_fig_6666666_289157_peg_1115 | -
Prephenate dehydratase | H+ + Prephenate => CO2 + H2O + Phenylpyruvate | cytosol | 4.2.1.91 | SEED_fig_6666666_289157_peg_1114 | -

Genes: SEED_fig_6666666_289157_peg_36, SEED_fig_6666666_289157_peg_34, SEED_fig_6666666_289157_peg_35, SEED_fig_6666666_289157_peg_1114, SEED_fig_6666666_289157_peg_3468, SEED_fig_6666666_289157_peg_1363, SEED_fig_6666666_289157_peg_337, SEED_fig_6666666_289157_peg_1333, SEED_fig_6666666_289157_peg_226, SEED_fig_6666666_289157_peg_37, SEED_fig_6666666_289157_peg_1897, SEED_fig_6666666_289157_peg_416, SEED_fig_6666666_289157_peg_688, SEED_fig_6666666_289157_peg_698, SEED_fig_6666666_289157_peg_1115, SEED_fig_6666666_289157_peg_1624, SEED_fig_6666666_289157_peg_1512, SEED_fig_6666666_289157_peg_1334, SEED_fig_6666666_289157_peg_1638, SEED_fig_6666666_289157_peg_1639